Glyoxylate and dicarboxylate metabolism in Gardnerella vaginalis
Subsystem of 2702.168 (emmamglass/bacterialvaginosis_interactions), a genome-scale metabolic model of Gardnerella vaginalis. It holds 3 reactions and 5 genes.
The model file names no subsystems; reactions are grouped by the subsystem or pathway that their identifiers have in BiGG, VMH, KEGG or MetaCyc, so a group may be only a fragment of its pathway.
The model names genes by KEGG entries, such as hae:halTADL_3051. These are probably homologs, not this organism's own genes.

- H2O + 10-Formyltetrahydrofolate <-> Formate + H+ + Tetrahydrofolate in the cytosol. Formyltetrahydrofolate Hydrolase (EC 3.5.1.10), encoded by hae:halTADL_3051.
- 2-Phosphoglycolate + H2O -> Glycolate + Phosphate in the cytosol. Phosphoglycolate Phosphatase, Glyoxysomal (EC 3.1.3.18), encoded by cgy:CGLY_10085 or gvh:HMPREF9231_0751 or acac:EYQ97_09225.
- 1,2-Ethanediol + NAD <-> NADH + H+ + Glycolaldehyde in the cytosol. 1,2-Ethanediol:Nad+ Oxidoreductase (EC 1.1.1.77), encoded by gvh:HMPREF9231_0868.

Genes: hae:halTADL_3051, cgy:CGLY_10085, gvh:HMPREF9231_0751, acac:EYQ97_09225, gvh:HMPREF9231_0868